1401064.3 (emmamglass/ProbioticsAndWomensHealth): Valine, leucine and isoleucine biosynthesis
Organism: Corynebacterium tuscaniense DNF00037
17 reactions and 9 genes.
The model file names no subsystems; reactions are grouped by the subsystem or pathway that their identifiers have in BiGG, VMH, KEGG or MetaCyc, so a group may be only a fragment of its pathway.
The model names genes by KEGG entries, such as csan:E3227_10155. These are probably homologs, not this organism's own genes.

reaction | equation | compartment | EC | gene rule | PMID
rxn37956_c: (2R,3S)-3-isopropylmalate:NAD+ oxidoreductase | 3-Isopropylmalate + NAD <=> 2-isopropyl-3-oxosuccinate + NADH + H+ | cytosol | 1.1.1.85 | csan:E3227_10155 | -
rxn30334_c: (S)-2-acetolactate pyruvate-lyase (carboxylating) | 2 Pyruvate + H+ => CO2 + (2S)-2-hydroxy-2-methyl-3-oxobutanoate | cytosol | 2.2.1.6, 4.1.3.18 | cgv:CGLAU_05635 or chn:A605_06470 | -
rxn35351_c: (R)-2,3-Dihydroxy-3-methylbutanoate:NADP+ oxidoreductase (isomerizing) | NADPH + H+ + (2S)-2-hydroxy-2-methyl-3-oxobutanoate <=> (2R)-2,3-dihydroxy-3-methylbutanoate + NADP | cytosol | 1.1.1.86 | csan:E3227_10195 | -
rxn35527_c: (R)-2,3-Dihydroxy-3-methylbutanoate hydro-lyase | (2R)-2,3-dihydroxy-3-methylbutanoate => H2O + 3-Methyl-2-oxobutanoate | cytosol | 4.2.1.9 | cuv:CUREI_05310 | -
rxn29946_c: Valine--Pyruvate Aminotransferase | Pyruvate + L-Valine <=> L-Alanine + 3-Methyl-2-oxobutanoate | cytosol | 2.6.1.66 | csan:E3227_05065 | -
rxn30151_c: 2-Isopropylmalate Synthase | H2O + Acetyl-CoA + 3-Methyl-2-oxobutanoate => CoA + H+ + 2-Isopropylmalate | cytosol | 2.3.3.13, 4.1.3.12 | cfc:CFLV_01280 | -
rxn27543_c: Isopropylmalate Isomerase | 2-Isopropylmalate <=> H2O + 2-Isopropylmaleate | cytosol | 4.2.1.33 | cgv:CGLAU_05780 or csan:E3227_09955 | -
rxn33015_c: Isopropylmalate Isomerase | 3-Isopropylmalate <=> 2-Isopropylmaleate + H2O | cytosol | 4.2.1.33 | cgv:CGLAU_05780 or csan:E3227_09955 | -
rxn32500_c: (S)-2-Acetolactate methylmutase | (2S)-2-hydroxy-2-methyl-3-oxobutanoate <=> 2-Oxo-3-hydroxyisovalerate | cytosol | 1.1.1.86, 5.4.99.3 | csan:E3227_10195 | -
rxn31783_c: (R)-2,3-Dihydroxy-3-methylbutanoate:NADP+ oxidoreductase | NADP + 2,3-Dihydroxy-isovalerate <=> NADPH + H+ + 2-Oxo-3-hydroxyisovalerate | cytosol | 1.1.1.86 | csan:E3227_10195 | -
rxn32196_c: (R)-2-Methylmalate Hydro-Lyase | D-Citramalate <=> H2O + Citraconate | cytosol | 4.2.1.35 | cgv:CGLAU_05780 or csan:E3227_09955 | -
rxn33387_c: 2-methylmaleate hydratase | Citraconate + H2O <=> D-erythro-3-Methylmalate | cytosol | - | cgv:CGLAU_05780 or csan:E3227_09955 | -
rxn32091_c: (2R,3S)-3-methylmalate:NAD+ oxidoreductase | D-erythro-3-Methylmalate + NAD => NADH + CO2 + 2-Oxobutyrate | cytosol | 1.1.1.85 | csan:E3227_10155 | -
rxn27667_c: Acetolactate Synthase | Pyruvate + H+ + 2-Oxobutyrate <=> CO2 + 2-Aceto-2-hydroxybutanoate | cytosol | 2.2.1.6 | cgv:CGLAU_05635 or chn:A605_06470 | -
rxn32798_c: (S)-2-Aceto-2-hydroxybutanoate:NADP+ oxidoreductase (isomerizing) | 2-Aceto-2-hydroxybutanoate <=> (R)-3-Hydroxy-3-methyl-2-oxopentanoate | cytosol | 1.1.1.86, 5.4.99.3 | csan:E3227_10195 | -
rxn31982_c: (R)-2,3-Dihydroxy-3-methylpentanoate:NADP+ oxidoreductase | 2,3-Dihydroxy-3-methylvalerate + NADP <=> NADPH + H+ + (R)-3-Hydroxy-3-methyl-2-oxopentanoate | cytosol | 1.1.1.86 | csan:E3227_10195 | -
rxn27818_c: Dihydroxy-Acid Dehydratase | 2,3-Dihydroxy-3-methylvalerate => H2O + 3MOP | cytosol | 4.2.1.9 | cuv:CUREI_05310 | -

Genes: csan:E3227_10155, cgv:CGLAU_05635, chn:A605_06470, cgv:CGLAU_05780, csan:E3227_09955, csan:E3227_10195, csan:E3227_05065, cuv:CUREI_05310, cfc:CFLV_01280